One subsystem of 778 (emmaatlls/git_repository_emma), a genome-scale metabolic model of an organism or community that the file does not name: 30 reactions and 32 genes.
The model file names no subsystems; reactions are grouped by the subsystem or pathway that their identifiers have in BiGG, VMH, KEGG or MetaCyc, so a group may be only a fragment of its pathway.

reaction | equation | compartment | EC | gene rule | PMID
Murein D,D-endopeptidase (murein3px4p) (periplasm) | H2O + Two disacharide linked murein units, tripeptide crosslinked tetrapeptide (A2pm->D-ala) (middle of chain) → Two linked disacharide tetrapeptide and tripeptide murein units (uncrosslinked, middle of chain) | periplasm | - | CMBLPF_00103 or CMBLPF_00109 or CMBLPF_02249 | -
Murein lytic transglycosylase (murein4p3p) (periplasm) | Two linked disacharide tetrapeptide and tripeptide murein units (uncrosslinked, middle of chain) → N-Acetyl-D-glucosamine(anhydrous)N-Acetylmuramyl-tripeptide + N-Acetyl-D-glucosamine(anhydrous)N-Acetylmuramyl-tetrapeptide | periplasm | - | CMBLPF_00231 or CMBLPF_00251 or CMBLPF_01316 or CMBLPF_01405 or CMBLPF_02681 or CMBLPF_03576 or CMBLPF_04222 or CMBLPF_06252 | -
N-Acetyl-D-glucosamine(anhydrous)N-Acetylmuramyl-tripeptide amidase (periplasm) | N-Acetyl-D-glucosamine(anhydrous)N-Acetylmuramyl-tripeptide + H2O → L-alanine-D-glutamate-meso-2,6-diaminoheptanedioate + N-Acetyl-D-glucosamine(anhydrous)N-Acetylmuramic acid | periplasm | - | CMBLPF_01628 or CMBLPF_02682 | -
Tripeptide (LalaDgluMdap) transport via ABC system (periplasm) | L-alanine-D-glutamate-meso-2,6-diaminoheptanedioate [periplasm] + ATP [cytosol] + H2O [cytosol] → L-alanine-D-glutamate-meso-2,6-diaminoheptanedioate [cytosol] + ADP [cytosol] + H+ [cytosol] + Phosphate [cytosol] | several | - | CMBLPF_00104 or CMBLPF_00105 or CMBLPF_00106 or CMBLPF_00107 or (CMBLPF_00105 and CMBLPF_00106 and CMBLPF_00107) or (CMBLPF_00628 and CMBLPF_04092 and CMBLPF_04093 and CMBLPF_04094 and CMBLPF_05737) | -
L-alanyl-gamma-D-glutamyl-meso-diaminopimelate hydrolase | L-alanine-D-glutamate-meso-2,6-diaminoheptanedioate + H2O → Meso-2,6-Diaminoheptanedioate + L-alanine-D-glutamate | cytosol | - | - | -
L-alanyl-gamma-glutamate epimerase | L-alanine-D-glutamate ⇌ L-alanine-L-glutamate | cytosol | 5.1.1.20 | CMBLPF_02345 | -
L-alanyl-gamma-L-glutamate peptidase | L-alanine-L-glutamate + H2O → L-Alanine + L-Glutamate | cytosol | 3.4.13.18 | CMBLPF_01281 or CMBLPF_01414 | -
UDP-N-acetylmuramate:L-alanyl-gamma-D-glutamyl-meso-diaminopimelate ligase | L-alanine-D-glutamate-meso-2,6-diaminoheptanedioate + ATP + UDP-N-acetylmuramate → ADP + H+ + Phosphate + UDP-N-acetylmuramoyl-L-alanyl-D-gamma-glutamyl-meso-2,6-diaminopimelate | cytosol | - | - | -
GlcNAc-anhMurNAc transport in via proton symport (periplasm) | N-Acetyl-D-glucosamine(anhydrous)N-Acetylmuramic acid [periplasm] + H+ [periplasm] → N-Acetyl-D-glucosamine(anhydrous)N-Acetylmuramic acid [cytosol] + H+ [cytosol] | several | - | - | -
N-Acetyl-D-glucosamine(anhydrous)N-Acetylmuramyl beta -1,4-N-acetylglucosaminidase | N-Acetyl-D-glucosamine(anhydrous)N-Acetylmuramic acid + H2O → N-Acetyl-D-glucosamine + 1,6-anhydrous-N-Acetylmuramate | cytosol | - | CMBLPF_01861 | -
N-acetylglucosamine kinase | N-Acetyl-D-glucosamine + ATP → N-Acetyl-D-glucosamine 6-phosphate + ADP + H+ | cytosol | 2.7.1.59 | CMBLPF_00042 or CMBLPF_00047 | -
1,6-anhydrous-N-Acetylmuramate kinase | 1,6-anhydrous-N-Acetylmuramate + ATP + H2O → N-acetylmuramate 6-phosphate + ADP + H+ | cytosol | - | CMBLPF_02244 | -
GlcNAc-anhMurNAc tripeptide transport in via proton symport (periplasm) | N-Acetyl-D-glucosamine(anhydrous)N-Acetylmuramyl-tripeptide [periplasm] + H+ [periplasm] → N-Acetyl-D-glucosamine(anhydrous)N-Acetylmuramyl-tripeptide [cytosol] + H+ [cytosol] | several | - | - | -
N-Acetyl-D-glucosamine(anhydrous)N-Acetylmuramyl-tripeptide beta -1,4-N-acetylglucosaminidase | N-Acetyl-D-glucosamine(anhydrous)N-Acetylmuramyl-tripeptide + H2O → N-Acetyl-D-glucosamine + 1,6-anhydrous-N-Acetylmuramyl-tripeptide | cytosol | - | CMBLPF_01861 | -
Anhydrous-N-Acetylmuramyl-tripeptide amidase | 1,6-anhydrous-N-Acetylmuramyl-tripeptide + H2O → L-alanine-D-glutamate-meso-2,6-diaminoheptanedioate + 1,6-anhydrous-N-Acetylmuramate | cytosol | - | - | -
N-Acetyl-D-glucosamine(anhydrous)N-Acetylmuramyl-tetrapeptide amidase (periplasm) | N-Acetyl-D-glucosamine(anhydrous)N-Acetylmuramyl-tetrapeptide + H2O → L-alanine-D-glutamate-meso-2,6-diaminoheptanedioate-D-alanine + N-Acetyl-D-glucosamine(anhydrous)N-Acetylmuramic acid | periplasm | - | CMBLPF_01628 or CMBLPF_02682 | -
Tetrapeptide (LalaDgluMdapDala) transport via ABC system (periplasm) | L-alanine-D-glutamate-meso-2,6-diaminoheptanedioate-D-alanine [periplasm] + ATP [cytosol] + H2O [cytosol] → L-alanine-D-glutamate-meso-2,6-diaminoheptanedioate-D-alanine [cytosol] + ADP [cytosol] + H+ [cytosol] + Phosphate [cytosol] | several | - | CMBLPF_00104 or CMBLPF_00105 or CMBLPF_00106 or CMBLPF_00107 or (CMBLPF_00105 and CMBLPF_00106 and CMBLPF_00107) or (CMBLPF_00628 and CMBLPF_04093 and CMBLPF_04094 and CMBLPF_05737) or (CMBLPF_00628 and CMBLPF_04092 and CMBLPF_04093 and CMBLPF_04094 and CMBLPF_05737) | -
UDP-N-acetylmuramate:L-alanyl-gamma-D-glutamyl-meso-diaminopimelate-D-alanine ligase | L-alanine-D-glutamate-meso-2,6-diaminoheptanedioate-D-alanine + ATP + UDP-N-acetylmuramate → ADP + H+ + Phosphate + UDP-N-acetylmuramoyl-L-alanyl-D-gamma-glutamyl-meso-2,6-diaminopimelate-D-alanine | cytosol | - | - | -
UDP-N-acetylmuramoyl-L-alanyl-D-gamma-glutamyl-meso-2,6-diaminopimelate-D-alanine L,D-carboxypeptidase | H2O + UDP-N-acetylmuramoyl-L-alanyl-D-gamma-glutamyl-meso-2,6-diaminopimelate-D-alanine → D-Alanine + UDP-N-acetylmuramoyl-L-alanyl-D-gamma-glutamyl-meso-2,6-diaminopimelate | cytosol | - | - | -
GlcNAc-anhMurNAc tetrapeptide transport in via proton symport (periplasm) | N-Acetyl-D-glucosamine(anhydrous)N-Acetylmuramyl-tetrapeptide [periplasm] + H+ [periplasm] → N-Acetyl-D-glucosamine(anhydrous)N-Acetylmuramyl-tetrapeptide [cytosol] + H+ [cytosol] | several | - | - | -
N-Acetyl-D-glucosamine(anhydrous)N-Acetylmuramyl-tetrapeptide beta -1,4-N-acetylglucosaminidase | N-Acetyl-D-glucosamine(anhydrous)N-Acetylmuramyl-tetrapeptide + H2O → N-Acetyl-D-glucosamine + 1,6-anhydrous-N-Acetylmuramyl-tetrapeptide | cytosol | - | CMBLPF_01861 | -
Anhydrous-N-Acetylmuramyl-tetrapeptide amidase | 1,6-anhydrous-N-Acetylmuramyl-tetrapeptide + H2O → L-alanine-D-glutamate-meso-2,6-diaminoheptanedioate-D-alanine + 1,6-anhydrous-N-Acetylmuramate | cytosol | - | - | -
Murein D,D-endopeptidase (murein5px4p) (periplasm) | H2O + Two disacharide linked murein units, pentapeptide crosslinked tetrapeptide (A2pm->D-ala) (middle of chain) → Two linked disacharide pentapeptide and tetrapeptide murein units (uncrosslinked, middle of chain) | periplasm | - | CMBLPF_00103 or CMBLPF_00109 or CMBLPF_02249 | -
Murein D,D-endopeptidase (murein4px4px4p) (periplasm) | H2O + Three disacharide linked murein units (tetrapeptide crosslinked tetrapeptide (A2pm->D-ala) & tetrapeptide corsslinked tetrapeptide (A2pm->D-ala)) (middle of chain) → Three disacharide linked murein units (tetrapeptide crosslinked tetrapeptide (A2pm->D-ala), one uncrosslinked tetrapaptide) (middle of chain) | periplasm | - | CMBLPF_00103 or CMBLPF_00109 or CMBLPF_02249 | -
Murein lytic transglycosylase (murein4px4p4p) (periplasm) | Three disacharide linked murein units (tetrapeptide crosslinked tetrapeptide (A2pm->D-ala), one uncrosslinked tetrapaptide) (middle of chain) → N-Acetyl-D-glucosamine(anhydrous)N-Acetylmuramyl-tetrapeptide + Two disacharide linked murein units, tetrapeptide corsslinked tetrapeptide (A2pm->D-ala) (middle of chain) | periplasm | - | CMBLPF_00231 or CMBLPF_00251 or CMBLPF_01316 or CMBLPF_01405 or CMBLPF_02681 or CMBLPF_03576 or CMBLPF_04222 or CMBLPF_06252 | -
Murein D,D-endopeptidase (murein4px4p) (periplasm) | H2O + Two disacharide linked murein units, tetrapeptide corsslinked tetrapeptide (A2pm->D-ala) (middle of chain) → Two linked disacharide tetrapeptide murein units (uncrosslinked, middle of chain) | periplasm | - | CMBLPF_00103 or CMBLPF_00109 or CMBLPF_02249 | -
Murein lytic transglycosylase (murein4p4p) (periplasm) | Two linked disacharide tetrapeptide murein units (uncrosslinked, middle of chain) → 2 N-Acetyl-D-glucosamine(anhydrous)N-Acetylmuramyl-tetrapeptide | periplasm | - | CMBLPF_00231 or CMBLPF_00251 or CMBLPF_01316 or CMBLPF_01405 or CMBLPF_02681 or CMBLPF_03576 or CMBLPF_04222 or CMBLPF_06252 | -
Murein L,D-endopeptidase (murein3px3p) (periplasm) | H2O + Two disacharide linked murein units, tripeptide crosslinked tripeptide (A2pm->A2pm) (middle of chain) → Two linked disacharide tripeptide murein units (uncrosslinked, middle of chain) | periplasm | - | CMBLPF_00103 or CMBLPF_00399 or CMBLPF_02249 or CMBLPF_03937 or CMBLPF_04160 | -
Murein lytic transglycosylase (murein3p3p) (periplasm) | Two linked disacharide tripeptide murein units (uncrosslinked, middle of chain) → 2 N-Acetyl-D-glucosamine(anhydrous)N-Acetylmuramyl-tripeptide | periplasm | - | CMBLPF_00231 or CMBLPF_00251 or CMBLPF_01316 or CMBLPF_01405 or CMBLPF_02681 or CMBLPF_03576 or CMBLPF_04222 or CMBLPF_06252 | -
Murein L,D-endopeptidase (murein5px3p) (periplasm) | H2O + Two disacharide linked murein units, pentapeptide corsslinked tripeptide (A2pm->A2pm) (middle of chain) → Two linked disacharide pentapeptide and tripeptide murein units (uncrosslinked, middle of chain) | periplasm | - | CMBLPF_00103 or CMBLPF_00399 or CMBLPF_02249 or CMBLPF_03937 or CMBLPF_04160 | -

Genes: CMBLPF_00104, CMBLPF_00105, CMBLPF_00106, CMBLPF_00107, CMBLPF_00628, CMBLPF_04092, CMBLPF_04093, CMBLPF_04094, CMBLPF_05737, CMBLPF_00042, CMBLPF_00047, CMBLPF_01628, CMBLPF_02682, CMBLPF_01861, CMBLPF_02345, CMBLPF_02244, CMBLPF_01281, CMBLPF_01414, CMBLPF_00103, CMBLPF_00109, CMBLPF_02249, CMBLPF_00399, CMBLPF_03937, CMBLPF_04160, CMBLPF_00231, CMBLPF_00251, CMBLPF_01316, CMBLPF_01405, CMBLPF_02681, CMBLPF_03576, CMBLPF_04222, CMBLPF_06252

Subsystem: Murein Recycling